Sulfur cycle - Candidatus Methanogranum gryphiswaldense
KEGG pathway meuz01320
Organism: Candidatus Methanogranum gryphiswaldense (Prokaryotes > Archaea > Thermoplasmatota > Methanogranum)
The steps and any description are KEGG's general ones. This genome's genes are matched to them by orthology.
Class: Pathway map

[Reactions]
* 3'-Phosphoadenylyl sulfate => Sulfite. Thioredoxin + 3'-Phosphoadenylyl sulfate <=> Thioredoxin disulfide + Sulfite + Adenosine 3',5'-bisphosphate (R02021, EC 1.8.4.8). Catalysed by phosphoadenosine phosphosulfate reductase: KRP56_03280, KRP56_06690.
* Hydrogen sulfide => L-Cysteine. O-Acetyl-L-serine + Hydrogen sulfide <=> L-Cysteine + Acetate (R00897, EC 2.5.1.47). Catalysed by cysteine synthase: cysK (KRP56_04775), KRP56_05455, cysK (KRP56_05525).

[Modules complete in this genome]
* Cysteine biosynthesis, serine => cysteine (M00021)
